One subsystem of B_fragilis_NCTC9343 (cumbof/muODE), a genome-scale metabolic model of an organism or community that the file does not name: 4 reactions and 1 gene.

- PRPP + Adenine → H+ + AMP + PPi in the cytosol. AMP:diphosphate phospho-D-ribosyltransferase (EC 2.4.2.7), encoded by NC_003228_3_106.
- PRPP + Guanine → H+ + PPi + GMP in the cytosol. GMP:diphosphate 5-phospho-alpha-D-ribosyltransferase (EC 2.4.2.22), encoded by NC_003228_3_106.
- PRPP + 5-Amino-4-imidazolecarboxyamide → H+ + PPi + AICAR in the cytosol. 1-(5'-Phosphoribosyl)-5-amino-4-imidazolecarboxamide:pyrophosphate phosphoribosyltransferase (EC 2.4.2.7), encoded by NC_003228_3_106.
- H+ + PPi + AICAR ⇌ PRPP + C04051 in the cytosol. adenine phosphoribosyltransferase (EC 2.4.2.7), encoded by NC_003228_3_106.

Subsystem: glyphosate degradation III